Galactose metabolism in an organism or community that the file does not name
Subsystem of Model Exported from COBRA Toolbox (emilpaulitz/PCM), a genome-scale metabolic model of an organism or community that the file does not name. It holds 7 reactions and 1 gene.

- H2O, water + 3-beta-D-Galactosyl-sn-glycerol -> Glycerol + D-Galactose in the chloroplast. galactosylglycerol galactohydrolase (EC 3.2.1.22), no gene assigned. KEGG R01104; MetaNetX MNXR145004. Evidence and GPR from Uniprot or BRENDA
- D-Galactose <-> alpha-D-Galactose in the chloroplast. D-galactose 1-epimerase; (EC 5.1.3.3), no gene assigned. KEGG R10619; MetaNetX MNXR113944. Unclear enzyme, but required to connect metabolism
- Adenosine 5-triphosphate + H+, proton + alpha-D-Galactose <-> Adenosine 5-diphosphate + alpha-D-Galactose 1-phosphate in the chloroplast. ATP:alpha-D-galactose 1-phosphotransferase (EC 2.7.1.6), no gene assigned. Rhea 13553, 13554; KEGG R01092; MetaNetX MNXR198785. Evidence and GPR from Uniprot or BRENDA
- UDP-Glucose + alpha-D-Galactose 1-phosphate <-> UDP-alpha-D-galactose + 2 H+, proton + Glucose 1-phosphate in the chloroplast. UDP-glucose:alpha-D-galactose-1-phosphate uridylyltransferase (EC 2.7.7.12), no gene assigned. Rhea 13989, 13990; KEGG R00955; MetaNetX MNXR152269. Evidence and GPR from Uniprot or BRENDA
- Uridine triphosphate + alpha-D-Galactose 1-phosphate <-> Diphosphate, Pyrophosphate + UDP-alpha-D-galactose + H+, proton in the chloroplast. UTP:alpha-D-galactose-1-phosphate uridylyltransferase (EC 2.7.7.10, 2.7.7.64), no gene assigned. Rhea 14209, 14210; KEGG R00502; MetaNetX MNXR144933. Evidence and GPR from Uniprot or BRENDA
- 2 H+, proton + Glucose 1-phosphate <-> alpha-D-Glucose 6-phosphate in the chloroplast. alpha-D-Glucose 1-phosphate 1,6-phosphomutase (EC 5.4.2.2), encoded by ATSah_0_5G50160. Rhea 23536, 23537; KEGG R00959; MetaNetX MNXR145963.
- H2O, water + Sucrose -> Glucose + D-Fructose in the chloroplast. sucrose glucohydrolase (EC 3.2.1.10, 3.2.1.20, 3.2.1.26, 3.2.1.48), no gene assigned. KEGG R00801; MetaNetX MNXR146419. Evidence and GPR from Uniprot or BRENDA